Cardiolipin Biosynthesis CL(i-14:0/i-16:0/a-15:0/a-15:0) (SMP0062993, PW063952)

Organism: Homo sapiens
Category: Disease

Summary
Cardiolipin (CL) is an important component of the inner mitochondrial membrane where it constitutes about 20% of the total lipid composition. It is essential for the optimal function of numerous enzymes that are involved in mitochondrial energy metabolism. (Wikipedia) Cardiolipin biosynthesis occurs mainly in the mitochondria, but there also exists an alternative synthesis route for CDP-diacylglycerol that takes place in the endoplasmic reticulum. This second route may supplement this pathway. All membrane-localized enzymes are coloured dark green in the image. First, dihydroxyacetone phosphate (or glycerone phosphate) from glycolysis is used by the cytosolic enzyme glycerol-3-phosphate dehydrogenase [NAD(+)] to synthesize sn-glycerol 3-phosphate. Second, the mitochondrial outer membrane enzyme glycerol-3-phosphate acyltransferase esterifies an acyl-group to the sn-1 position of sn-glycerol 3-phosphate to form 1-acyl-sn-glycerol 3-phosphate (lysophosphatidic acid or LPA). Third, the enzyme 1-acyl-sn-glycerol-3-phosphate acyltransferase converts LPA into phosphatidic acid (PA or 1,2-diacyl-sn-glycerol 3-phosphate) by esterifying an acyl-group to the sn-2 position of the glycerol backbone. PA is then transferred to the inner mitochondrial membrane to continue cardiolipin synthesis. Fourth, magnesium-dependent phosphatidate cytidylyltransferase catalyzes the conversion of PA into CDP-diacylglycerol. Fifth, CDP-diacylglycerol--glycerol-3-phosphate 3-phosphatidyltransferase synthesizes phosphatidylglycerophosphate (PGP). Sixth, phosphatidylglycerophosphatase and protein-tyrosine phosphatase dephosphorylates PGP to form phosphatidylglycerol (PG). Last, cardiolipin synthase catalyzes the synthesis of cardiolipin by transferring a phosphatidyl group from a second CDP-diacylglycerol to PG. It requires a divalent metal cation cofactor. Newly synthesized cardiolipins undergo remodeling, a process carried out by the enzyme tafazzin. A mutated tafazzin gene disrupts this post-synthetic remodeling and causes Barth syndrome (BTHS), an X-linked human disease (PMID: 16973164). BTHS patients seem to lack acyl specificity and consequently, many potential cardiolipin species can exist (PMID: 16226238).

Reactions and transport
1. NADH + Dihydroxyacetone phosphate + Hydrogen Ion => NAD + Glycerol 3-phosphate; catalysed by Glycerol-3-phosphate dehydrogenase [NAD(+)], cytoplasmic (GPD1)
2. Isotetradecanoyl-CoA + Glycerol 3-phosphate => Coenzyme A + LPA(i-14:0/0:0); catalysed by Glycerol-3-phosphate acyltransferase 1, mitochondrial (GPAM)
3. LPA(i-14:0/0:0) + Isohexadecanoyl-CoA => Coenzyme A + PA(i-14:0/i-16:0); catalysed by 1-acyl-sn-glycerol-3-phosphate acyltransferase epsilon (AGPAT5)
4. Cytidine triphosphate + PA(i-14:0/i-16:0) => CDP-DG(i-14:0/i-16:0) + Pyrophosphate; catalysed by Phosphatidate cytidylyltransferase 2 (CDS2); EC 2.7.7.41
5. CDP-DG(i-14:0/i-16:0) + Glycerol 3-phosphate => Cytidine monophosphate + PGP(i-14:0/i-16:0); catalysed by CDP-diacylglycerol--glycerol-3-phosphate 3-phosphatidyltransferase, mitochondrial (PGS1); EC 2.7.8.5
6. Water + PGP(i-14:0/i-16:0) => PG(i-14:0/i-16:0) + Phosphate; catalysed by Phosphatidylglycerophosphatase and protein-tyrosine phosphatase 1 (PTPMT1)
7. PG(i-14:0/i-16:0) + CDP-DG(a-15:0/a-15:0) => Cytidine monophosphate + CL(i-14:0/i-16:0/a-15:0/a-15:0); catalysed by Cardiolipin synthase (CRLS1)

Linked pathways
Glycolysis via Dihydroxyacetone phosphate

Proteins
Phosphatidate cytidylyltransferase 2 (CDS2, O95674); Cardiolipin synthase (CRLS1, Q9UJA2); CDP-diacylglycerol--glycerol-3-phosphate 3-phosphatidyltransferase, mitochondrial (PGS1, Q32NB8); Glycerol-3-phosphate acyltransferase 1, mitochondrial (GPAM, Q9HCL2); Glycerol-3-phosphate dehydrogenase [NAD(+)], cytoplasmic (GPD1, P21695); Phosphatidylglycerophosphatase and protein-tyrosine phosphatase 1 (PTPMT1, Q8WUK0); 1-acyl-sn-glycerol-3-phosphate acyltransferase epsilon (AGPAT5, Q9NUQ2)

Metabolites
CDP-DG(a-15:0/a-15:0); CDP-DG(i-14:0/i-16:0); CL(i-14:0/i-16:0/a-15:0/a-15:0); Coenzyme A; Cytidine monophosphate; Cytidine triphosphate; Dihydroxyacetone phosphate; Glycerol 3-phosphate; Hydrogen Ion; Isohexadecanoyl-CoA; Isotetradecanoyl-CoA; LPA(i-14:0/0:0); NAD; NADH; PA(i-14:0/i-16:0); PG(i-14:0/i-16:0); PGP(i-14:0/i-16:0); Phosphate; Pyrophosphate; Water

References
PMID 16678169, PMID 21173190, PMID 22409430, PMID 18238778, PMID 16460752, PMID 24549054, PMID 7772607, PMID 14702039, PMID 17974005